Cardiolipin Biosynthesis CL(16:1(9Z)/14:0/18:1(9Z)/16:1(9Z)) (SMP0209396)

Organism: Homo sapiens
Category: Metabolite Pathway / Metabolic

Summary:
Cardiolipin (CL) is an important component of the inner mitochondrial membrane where it constitutes about 20% of the total lipid composition. It is essential for the optimal function of numerous enzymes that are involved in mitochondrial energy metabolism (Wikipedia). Cardiolipin biosynthesis occurs mainly in the mitochondria, but there also exists an alternative synthesis route for CDP-diacylglycerol that takes place in the endoplasmic reticulum. This second route may supplement this pathway. All membrane-localized enzymes are coloured dark green in the image. First, dihydroxyacetone phosphate (or glycerone phosphate) from glycolysis is used by the cytosolic enzyme glycerol-3-phosphate dehydrogenase [NAD(+)] to synthesize sn-glycerol 3-phosphate. Second, the mitochondrial outer membrane enzyme glycerol-3-phosphate acyltransferase esterifies an acyl-group to the sn-1 position of sn-glycerol 3-phosphate to form 1-acyl-sn-glycerol 3-phosphate (lysophosphatidic acid or LPA). Third, the enzyme 1-acyl-sn-glycerol-3-phosphate acyltransferase converts LPA into phosphatidic acid (PA or 1,2-diacyl-sn-glycerol 3-phosphate) by esterifying an acyl-group to the sn-2 position of the glycerol backbone. PA is then transferred to the inner mitochondrial membrane to continue cardiolipin synthesis. Fourth, magnesium-dependent phosphatidate cytidylyltransferase catalyzes the conversion of PA into CDP-diacylglycerol. Fifth, CDP-diacylglycerol--glycerol-3-phosphate 3-phosphatidyltransferase synthesizes phosphatidylglycerophosphate (PGP). Sixth, phosphatidylglycerophosphatase and protein-tyrosine phosphatase dephosphorylates PGP to form phosphatidylglycerol (PG). Last, cardiolipin synthase catalyzes the synthesis of cardiolipin by transferring a phosphatidyl group from a second CDP-diacylglycerol to PG. It requires a divalent metal cation cofactor.

Reactions among these elements:
1. Dihydroxyacetone phosphate + NADH => Glycerol 3-phosphate + NAD; enzyme: Glycerol-3-phosphate dehydrogenase [NAD(+)], cytoplasmic (GPD1)

Proteins:
Glycerol-3-phosphate dehydrogenase [NAD(+)], cytoplasmic (GPD1, P21695); 1-Acyl-sn-glycerol-3-phosphate acyltransferase epsilon (AGPAT5, Q9NUQ2); Phosphatidate cytidylyltransferase 2 (CDS2, O95674); CDP-diacylglycerol--glycerol-3-phosphate 3-phosphatidyltransferase, mitochondrial (PGS1, Q32NB8); Phosphatidylglycerophosphatase and protein-tyrosine phosphatase 1 (PTPMT1, Q8WUK0); Cardiolipin synthase (CRLS1, Q9UJA2); Glycerol-3-phosphate acyltransferase

Genes in the diagram:
GPAM

Metabolites:
CDP-DG(16:1(9Z)/14:0); CDP-DG(18:1(9Z)/16:1(9Z)); Coenzyme A; Cytidine monophosphate; Cytidine triphosphate; Dihydroxyacetone phosphate; Glycerol 3-phosphate; Hydrogen Ion; LysoPA(16:1(9Z)/0:0); NAD; NADH; PA(16:1(9Z)/14:0); PG(16:0/16:0); PGP(16:1(9Z)/14:0); Phosphate; Pyrophosphate; Tetradecanoyl-CoA ; Water

References:
PMID 16678169, PMID 21173190, PMID 22409430, PMID 18238778, PMID 16460752, PMID 24549054, PMID 7772607, PMID 14702039, PMID 17974005